pfal_Ook (Chenmengpin/computational-biology): Nitrogen metabolism
Organism: Plasmodium falciparum 3D7
7 reactions and 7 genes.

reaction | equation | compartment | EC | gene rule | PMID
GLUDyc: glutamate dehydrogenase (NADP), apicoplast | L-Glutamate + H2O + Nicotinamideadeninedinucleotidephosphate <=> 2-Oxoglutarate + H+ + Nicotinamideadeninedinucleotidephosphate-reduced + Ammonium | apicoplast | - | GDH1 or GDH2 | -
NTRIR2xm: nitrite Reductase (NADH), mitochondrial | 5 H+ + 3 Nicotinamideadeninedinucleotide-reduced + Nitrite => 2 H2O + 3 Nicotinamideadeninedinucleotide + Ammonium | mitochondria | - | AIF or PF3D7_1139700 | -
CBPSam: Carbamoyl-phosphate synthase (ammonia) | 2 ATP + Bicarbonate + Ammonium => 2 ADP + Carbamoylphosphate + 2 H+ + Phosphate | cytosol | 6.3.4.16, 6.3.5.5 | cpsSII | -
CBPS: carbamoyl-phosphate synthase (glutamine-hydrolysing) | 2 ATP + L-Glutamine + H2O + Bicarbonate => 2 ADP + Carbamoylphosphate + L-Glutamate + 2 H+ + Phosphate | cytosol | 6.3.5.5 | cpsSII | -
GLNS: glutamine synthetase | ATP + L-Glutamate + Ammonium => ADP + L-Glutamine + H+ + Phosphate | cytosol | 6.3.1.2 | PF3D7_0922600 | -
GLUDx: glutamate dehydrogenase (NAD) | L-Glutamate + H2O + Nicotinamideadeninedinucleotide <=> 2-Oxoglutarate + H+ + Nicotinamideadeninedinucleotide-reduced + Ammonium | cytosol | - | GDH3 | -
GLUDy: glutamate dehydrogenase (NADP) | L-Glutamate + H2O + Nicotinamideadeninedinucleotidephosphate <=> 2-Oxoglutarate + H+ + Nicotinamideadeninedinucleotidephosphate-reduced + Ammonium | cytosol | 1.4.1.13, 1.4.1.3, 1.4.1.4 | GDH1 or GDH2 | -